AGORA2 Staphylococcus aureus M0468: Propanoate metabolism
Organism: Staphylococcus aureus M0468
5 reactions and 7 genes.

- Acetoacetate + ATP + CoA → Acetoacetyl-CoA + AMP + Diphosphate in the cytosol. Acetoacetyl Coenzyme A:Acetate Coa-Transferase (EC 6.2.1.16), encoded by unknown gene and (U17_RS03680 or U17_RS16685 or U17_RS16430).
- 2-Oxobutanoate + CoA → Formate + Propanoyl-CoA in the cytosol. 2-Oxobutanoate formate lyase (EC 2.3.1.54), encoded by U17_RS16635.
- phosphate + Propanoyl-CoA → CoA + Propanoyl phosphate in the cytosol. Phosphate acetyltransferase (EC 2.3.1.8), encoded by U17_RS03745.
- ADP + Propanoyl phosphate ⇌ ATP + Propionate in the cytosol. Propionate kinase (EC 2.7.2.1), encoded by U17_RS09940.
- ATP + CoA + Propionate → ADP + phosphate + Propanoyl-CoA in the cytosol. Acetate Coenzyme A Ligase (ADP-Forming) (EC 6.2.1.13), encoded by U17_RS10070 and unknown gene.

Genes: U17_RS03680, U17_RS16685, U17_RS16430, U17_RS10070, U17_RS16635, U17_RS09940, U17_RS03745